One subsystem of NP_bin_15_pep (JianfengLiu1/Biohydrogen_GEMs_iMeta), a genome-scale metabolic model of an organism or community that the file does not name: 7 reactions and 3 genes.
The model file names no subsystems; reactions are grouped by the subsystem or pathway that their identifiers have in BiGG, VMH, KEGG or MetaCyc, so a group may be only a fragment of its pathway.

- ATP + (R)-Glycerate -> 3-Phospho-D-glycerate + ADP + H+ in the cytosol. Glycerate kinase, no gene assigned.
- Sn-Glycero-3-phosphocholine + H2O -> Choline + Glycerol 3-phosphate + H+ in the extracellular space. Glycerophosphodiester phosphodiesterase (Glycerophosphocholine), encoded by NP_bin_15_GM000478.
- Glycerophosphoglycerol + H2O -> Glycerol 3-phosphate + Glycerol + H+ in the extracellular space. Glycerophosphodiester phosphodiesterase (Glycerophosphoethanolamine), encoded by NP_bin_15_GM000478.
- Glycerophosphoserine + H2O -> Glycerol 3-phosphate + H+ + L-Serine in the extracellular space. Glycerophosphodiester phosphodiesterase (Glycerophosphoserine), encoded by NP_bin_15_GM000478.
- Glycerophosphoglycerol [extracellular space] + H2O [cytosol] -> Glycerol 3-phosphate [cytosol] + Glycerol [cytosol] + H+ [cytosol]. Glycerophosphodiester phosphodiesterase (Glycerophosphoglycerol), encoded by NP_bin_15_GM000478.
- ATP + Glycerol -> ADP + Glycerol 3-phosphate + H+ in the cytosol. Glycerol kinase (reversible), encoded by NP_bin_15_GM001245.
- H2O + NAD+ <-> AMP + NMN + 2 H+ in the cytosol. NAD diphosphatase, peroxisomal, encoded by NP_bin_15_GM001406.

Subsystem: Lipid Metabolism